Glycerophospholipid metabolism in Herbaspirillum hiltneri N3
Subsystem of KBase model GCF_001267925.1, a genome-scale metabolic model of Herbaspirillum hiltneri N3. It holds 105 reactions and 21 genes.
The model file names no subsystems; reactions are grouped by the subsystem or pathway that their identifiers have in BiGG, VMH, KEGG or MetaCyc, so a group may be only a fragment of its pathway.

reaction | equation | compartment | EC | gene rule | PMID
rxn08807_c0: Lysophospholipase L1 (2-acylglycerophosphoethanolamine, n-C16:1) (periplasm) | H2O + 1-Acyl-sn-glycero-3-phosphoethanolamine hexadec-9-enoyl <-> H+ + Glycerophosphoethanolamine + hexadecenoate | cytosol | 3.1.1.5 | F506_RS18075 and F506_RS12790 | -
rxn08838_c0: Lysophospholipase L2 (2-acylglycerophosphoethanolamine, n-C12:0) | H2O + 2-Acyl-sn-glycero-3-phosphoethanolamine dodecanoyl <-> H+ + Glycerophosphoethanolamine + ddca | cytosol | 3.1.1.5 | F506_RS18075 and F506_RS12790 | -
rxn08809_c0: Lysophospholipase L1 (2-acylglycerophosphoethanolamine, n-C18:1) (periplasm) | H2O + L-2-Lysophosphatidylethanolamine <-> H+ + Glycerophosphoethanolamine + octadecenoate | cytosol | 3.1.1.5 | F506_RS18075 and F506_RS12790 | -
rxn08841_c0: Lysophospholipase L2 (2-acylglycerophosphoethanolamine, n-C16:0) | H2O + 2-Acyl-sn-glycero-3-phosphoethanolamine (n-C16:0) <-> H+ + Palmitate + Glycerophosphoethanolamine | cytosol | 3.1.1.5 | F506_RS18075 and F506_RS12790 | -
rxn08799_c0: Lysophospholipase L1 (2-acylglycerophosphotidate, n-C16:0) (periplasm) | H2O + 1-hexadecanoyl-sn-glycerol 3-phosphate <-> 2 H+ + Glycerol-3-phosphate + Palmitate | cytosol | 3.1.1.5 | F506_RS18075 and F506_RS12790 | -
rxn08817_c0: Lysophospholipase L2 (2-acylglycerophosphotidate, n-C12:0) | H2O + 2-dodecanoyl-sn-glycerol 3-phosphate <-> 2 H+ + Glycerol-3-phosphate + ddca | cytosol | 3.1.1.5 | F506_RS18075 and F506_RS12790 | -
rxn08796_c0: Lysophospholipase L1 (2-acylglycerophosphotidate, n-C12:0) (periplasm) | H2O + 1-dodecanoyl-sn-glycerol 3-phosphate <-> H+ + Glycerol-3-phosphate + ddca | cytosol | 3.1.1.5 | F506_RS18075 and F506_RS12790 | -
rxn08823_c0: Lysophospholipase L2 (2-acylglycerophosphotidate, n-C18:1) | H2O + 2-octadec-11-enoyl-sn-glycerol 3-phosphate <-> 2 H+ + Glycerol-3-phosphate + octadecenoate | cytosol | 3.1.1.5 | F506_RS18075 and F506_RS12790 | -
rxn08802_c0: Lysophospholipase L1 (2-acylglycerophosphotidate, n-C18:1) (periplasm) | H2O + 1-octadec-11-enoyl-sn-glycerol 3-phosphate <-> 2 H+ + Glycerol-3-phosphate + octadecenoate | cytosol | 3.1.1.5 | F506_RS18075 and F506_RS12790 | -
rxn00612_c0: sn-Glycerol-3-phosphate:NADP+ 2-oxidoreductase | NADP + Glycerol-3-phosphate <-> NADPH + H+ + Glycerone-phosphate | cytosol | 1.1.1.94 | F506_RS21420 | -
rxn00611_c0: sn-Glycerol-3-phosphate:NAD+ 2-oxidoreductase | NAD + Glycerol-3-phosphate <-> NADH + H+ + Glycerone-phosphate | cytosol | 1.1.1.8, 1.1.1.94 | F506_RS21420 | -
rxn00616_c0: sn-Glycerol-3-phosphate:(acceptor) 2-oxidoreductase | FAD + H+ + Glycerol-3-phosphate <-> Glycerone-phosphate + FADH2 | cytosol | 1.1.5.3, 1.1.99.5 | F506_RS16765 and F506_RS14990 | -
rxn08551_c0: glycerol-3-phosphate acyltransferase (C18:0) | H+ + Glycerol-3-phosphate + Octadecanoyl-ACP -> ACP + 1-octadecanoyl-sn-glycerol 3-phosphate | cytosol | 2.3.1.15 | F506_RS07040 and F506_RS09315 | -
rxn08801_c0: Lysophospholipase L1 (2-acylglycerophosphotidate, n-C18:0) (periplasm) | H2O + 1-octadecanoyl-sn-glycerol 3-phosphate <-> H+ + Glycerol-3-phosphate + ocdca | cytosol | 3.1.1.5 | F506_RS18075 and F506_RS12790 | -
rxn09111_c0: Phosphatidylglycerol synthase (n-C16:0) | Glycerol-3-phosphate + CDP-1,2-dihexadecanoylglycerol <-> CMP + Phosphatidylglycerophosphate dihexadecanoyl | cytosol | 2.7.8.5 | F506_RS09425 | -
rxn09104_c0: phosphatidylglycerol phosphate phosphatase (n-C16:0) | H2O + Phosphatidylglycerophosphate dihexadecanoyl -> Phosphate + H+ + Phosphatidylglycerol dihexadecanoyl | cytosol | 3.1.3.27 | F506_RS18200 | -
rxn09114_c0: Phosphatidylglycerol synthase (n-C18:1) | Glycerol-3-phosphate + CDP-1,2-dioctadec-11-enoylglycerol <-> CMP + Phosphatidylglycerophosphate dioctadec-11-enoyl | cytosol | 2.7.8.5 | F506_RS09425 | -
rxn09107_c0: phosphatidylglycerol phosphate phosphatase (n-C18:1) | H2O + Phosphatidylglycerophosphate dioctadec-11-enoyl -> Phosphate + H+ + Phosphatidylglycerol dioctadec-11-enoyl | cytosol | 3.1.3.27 | F506_RS18200 | -
rxn08822_c0: Lysophospholipase L2 (2-acylglycerophosphotidate, n-C18:0) | H2O + 2-octadecanoyl-sn-glycerol 3-phosphate <-> 2 H+ + Glycerol-3-phosphate + ocdca | cytosol | 3.1.1.5 | F506_RS18075 and F506_RS12790 | -
rxn08821_c0: Lysophospholipase L2 (2-acylglycerophosphotidate, n-C16:1) | H2O + 2-hexadec-9-enoyl-sn-glycerol 3-phosphate <-> 2 H+ + Glycerol-3-phosphate + hexadecenoate | cytosol | 3.1.1.5 | F506_RS18075 and F506_RS12790 | -
rxn08546_c0: glycerol-3-phosphate acyltransferase (C12:0) | Glycerol-3-phosphate + Dodecanoyl-ACP -> ACP + 1-dodecanoyl-sn-glycerol 3-phosphate | cytosol | 2.3.1.15 | F506_RS07040 and F506_RS09315 | -
rxn08083_c0: 1-tetradecanoyl-sn-glycerol 3-phosphate O-acyltransferase (n-C12:0) | H+ + Dodecanoyl-ACP + 1-dodecanoyl-sn-glycerol 3-phosphate -> ACP + 1,2-didodecanoyl-sn-glycerol 3-phosphate | cytosol | 2.3.1.51 | F506_RS01180 and F506_RS06850 | -
rxn08306_c0: CDP-diacylglycerol synthetase (n-C12:0) | CTP + 1,2-didodecanoyl-sn-glycerol 3-phosphate <-> PPi + H+ + CDP-1,2-didodecanoylglycerol | cytosol | 2.7.7.41 | F506_RS11685 | -
rxn09205_c0: Phosphatidylserine syntase (n-C12:0) | L-Serine + CDP-1,2-didodecanoylglycerol -> CMP + 2 H+ + phosphatidylserine didodecanoyl | cytosol | 2.7.8.8 | F506_RS13930 | -
rxn09197_c0: Phosphatidylserine decarboxylase (n-C12:0) | 2 H+ + phosphatidylserine didodecanoyl <-> CO2 + phosphatidylethanolamine didodecanoyl | cytosol | 4.1.1.65 | F506_RS13935 | -
rxn08199_c0: CDP-Diacylglycerol pyrophostatase (n-C12:0) | H2O + CDP-1,2-didodecanoylglycerol -> CMP + H+ + 1,2-didodecanoyl-sn-glycerol 3-phosphate | cytosol | 3.6.1.26 | F506_RS20495 | -
rxn09108_c0: Phosphatidylglycerol synthase (n-C12:0) | Glycerol-3-phosphate + CDP-1,2-didodecanoylglycerol <-> CMP + Phosphatidylglycerophosphate didodecanoyl | cytosol | 2.7.8.5 | F506_RS09425 | -
rxn09101_c0: phosphatidylglycerol phosphate phosphatase (n-C14:0) | H2O + Phosphatidylglycerophosphate didodecanoyl -> Phosphate + H+ + Phosphatidylglycerol didodecanoyl | cytosol | 3.1.3.27 | F506_RS18200 | -
rxn09113_c0: Phosphatidylglycerol synthase (n-C18:0) | Glycerol-3-phosphate + CDP-1,2-dioctadecanoylglycerol <-> CMP + Phosphatidylglycerophosphate dioctadecanoyl | cytosol | 2.7.8.5 | F506_RS09425 | -
rxn09106_c0: phosphatidylglycerol phosphate phosphatase (n-C18:0) | H2O + Phosphatidylglycerophosphate dioctadecanoyl -> Phosphate + H+ + Phosphatidylglycerol dioctadecanoyl | cytosol | 3.1.3.27 | F506_RS18200 | -
rxn08820_c0: Lysophospholipase L2 (2-acylglycerophosphotidate, n-C16:0) | H2O + 2-hexadecanoyl-sn-glycerol 3-phosphate <-> 2 H+ + Glycerol-3-phosphate + Palmitate | cytosol | 3.1.1.5 | F506_RS18075 and F506_RS12790 | -
rxn08547_c0: glycerol-3-phosphate acyltransferase (C14:0) | Glycerol-3-phosphate + Myristoyl-ACP -> ACP + 1-tetradecanoyl-sn-glycerol 3-phosphate | cytosol | 2.3.1.15 | F506_RS07040 and F506_RS09315 | -
rxn08084_c0: 1-tetradecanoyl-sn-glycerol 3-phosphate O-acyltransferase (n-C14:0) | H+ + Myristoyl-ACP + 1-tetradecanoyl-sn-glycerol 3-phosphate -> ACP + 1,2-ditetradecanoyl-sn-glycerol 3-phosphate | cytosol | 2.3.1.51 | F506_RS01180 and F506_RS06850 | -
rxn08307_c0: CDP-diacylglycerol synthetase (n-C14:0) | CTP + 1,2-ditetradecanoyl-sn-glycerol 3-phosphate <-> PPi + H+ + CDP-1,2-ditetradecanoylglycerol | cytosol | 2.7.7.41 | F506_RS11685 | -
rxn09206_c0: Phosphatidylserine syntase (n-C14:0) | L-Serine + CDP-1,2-ditetradecanoylglycerol -> CMP + 2 H+ + phosphatidylserine ditetradecanoyl | cytosol | 2.7.8.8 | F506_RS13930 | -
rxn09198_c0: Phosphatidylserine decarboxylase (n-C14:0) | 2 H+ + phosphatidylserine ditetradecanoyl <-> CO2 + phosphatidylethanolamine ditetradecanoyl | cytosol | 4.1.1.65 | F506_RS13935 | -
rxn08200_c0: CDP-Diacylglycerol pyrophostatase (n-C14:0) | H2O + CDP-1,2-ditetradecanoylglycerol -> CMP + H+ + 1,2-ditetradecanoyl-sn-glycerol 3-phosphate | cytosol | 3.6.1.26 | F506_RS20495 | -
rxn09109_c0: Phosphatidylglycerol synthase (n-C14:0) | Glycerol-3-phosphate + CDP-1,2-ditetradecanoylglycerol <-> CMP + Phosphatidylglycerophosphate ditetradecanoyl | cytosol | 2.7.8.5 | F506_RS09425 | -
rxn09102_c0: phosphatidylglycerol phosphate phosphatase (n-C14:0) | H2O + Phosphatidylglycerophosphate ditetradecanoyl -> Phosphate + H+ + Phosphatidylglycerol ditetradecanoyl | cytosol | 3.1.3.27 | F506_RS18200 | -
rxn08797_c0: Lysophospholipase L1 (2-acylglycerophosphotidate, n-C14:0) (periplasm) | H2O + 1-tetradecanoyl-sn-glycerol 3-phosphate <-> H+ + Glycerol-3-phosphate + Myristic acid | cytosol | 3.1.1.5 | F506_RS18075 and F506_RS12790 | -
rxn08552_c0: glycerol-3-phosphate acyltransferase (C18:1) | 2 H+ + Glycerol-3-phosphate + Octadecenoyl-ACP -> ACP + 1-octadec-11-enoyl-sn-glycerol 3-phosphate | cytosol | 2.3.1.15 | F506_RS07040 and F506_RS09315 | -
rxn08089_c0: 1-octadec-7-enoyl-sn-glycerol 3-phosphate O-acyltransferase (n-C18:1) | H+ + Octadecenoyl-ACP + 1-octadec-11-enoyl-sn-glycerol 3-phosphate -> ACP + 1,2-dioctadec-11-enoyl-sn-glycerol 3-phosphate | cytosol | 2.3.1.51 | F506_RS01180 and F506_RS06850 | -
rxn08312_c0: CDP-diacylglycerol synthetase (n-C18:1) | CTP + 1,2-dioctadec-11-enoyl-sn-glycerol 3-phosphate <-> PPi + H+ + CDP-1,2-dioctadec-11-enoylglycerol | cytosol | 2.7.7.41 | F506_RS11685 | -
rxn08205_c0: CDP-Diacylglycerol pyrophostatase (n-C18:1) | H2O + CDP-1,2-dioctadec-11-enoylglycerol -> CMP + H+ + 1,2-dioctadec-11-enoyl-sn-glycerol 3-phosphate | cytosol | 3.6.1.26 | F506_RS20495 | -
rxn09211_c0: Phosphatidylserine syntase (n-C18:1) | L-Serine + CDP-1,2-dioctadec-11-enoylglycerol -> CMP + 2 H+ + phosphatidylserine dioctadec-11-enoyl | cytosol | 2.7.8.8 | F506_RS13930 | -
rxn09203_c0: Phosphatidylserine decarboxylase (n-C18:1) | 2 H+ + phosphatidylserine dioctadec-11-enoyl <-> CO2 + phosphatidylethanolamine dioctadec-11-enoyl | cytosol | 4.1.1.65 | F506_RS13935 | -
rxn09110_c0: Phosphatidylglycerol synthase (n-C14:1) | Glycerol-3-phosphate + CDP-1,2-ditetradec-7-enoylglycerol <-> CMP + Phosphatidylglycerophosphate ditetradec-7-enoyl | cytosol | 2.7.8.5 | F506_RS09425 | -
rxn09103_c0: phosphatidylglycerol phosphate phosphatase (n-C14:1) | H2O + Phosphatidylglycerophosphate ditetradec-7-enoyl -> Phosphate + H+ + Phosphatidylglycerol ditetradec-7-enoyl | cytosol | 3.1.3.27 | F506_RS18200 | -
rxn08818_c0: Lysophospholipase L2 (2-acylglycerophosphotidate, n-C14:0) | H2O + 2-tetradecanoyl-sn-glycerol 3-phosphate <-> 2 H+ + Glycerol-3-phosphate + Myristic acid | cytosol | 3.1.1.5 | F506_RS18075 and F506_RS12790 | -
rxn08548_c0: glycerol-3-phosphate acyltransferase (C14:1) | 2 H+ + Glycerol-3-phosphate + Tetradecenoyl-ACP -> ACP + 1-tetradec-7-enoyl-sn-glycerol 3-phosphate | cytosol | 2.3.1.15 | F506_RS07040 and F506_RS09315 | -
rxn08798_c0: Lysophospholipase L1 (2-acylglycerophosphotidate, n-C14:1) (periplasm) | H2O + 1-tetradec-7-enoyl-sn-glycerol 3-phosphate -> 2 H+ + Glycerol-3-phosphate + tetradecenoate | cytosol | 3.1.1.5 | F506_RS18075 and F506_RS12790 | -
rxn08550_c0: glycerol-3-phosphate acyltransferase (C16:1) | 2 H+ + Glycerol-3-phosphate + Hexadecenoyl-ACP -> ACP + 1-hexadec-9-enoyl-sn-glycerol 3-phosphate | cytosol | 2.3.1.15 | F506_RS07040 and F506_RS09315 | -
rxn08087_c0: 1-hexadec-7-enoyl-sn-glycerol 3-phosphate O-acyltransferase (n-C16:1) | H+ + Hexadecenoyl-ACP + 1-hexadec-9-enoyl-sn-glycerol 3-phosphate -> ACP + 1,2-dihexadec-9-enoyl-sn-glycerol 3-phosphate | cytosol | 2.3.1.51 | F506_RS01180 and F506_RS06850 | -
rxn08310_c0: CDP-diacylglycerol synthetase (n-C16:1) | CTP + 1,2-dihexadec-9-enoyl-sn-glycerol 3-phosphate <-> PPi + H+ + CDP-1,2-dihexadec-9-enoylglycerol | cytosol | 2.7.7.41 | F506_RS11685 | -
rxn09209_c0: Phosphatidylserine syntase (n-C16:1) | L-Serine + CDP-1,2-dihexadec-9-enoylglycerol -> CMP + 2 H+ + phosphatidylserine dihexadec-9-enoyl | cytosol | 2.7.8.8 | F506_RS13930 | -
rxn09201_c0: Phosphatidylserine decarboxylase (n-C16:1) | 2 H+ + phosphatidylserine dihexadec-9-enoyl <-> CO2 + phosphatidylethanolamine dihexadec-9enoyl | cytosol | 4.1.1.65 | F506_RS13935 | -
rxn08203_c0: CDP-Diacylglycerol pyrophostatase (n-C16:1) | H2O + CDP-1,2-dihexadec-9-enoylglycerol -> CMP + H+ + 1,2-dihexadec-9-enoyl-sn-glycerol 3-phosphate | cytosol | 3.6.1.26 | F506_RS20495 | -
rxn09112_c0: Phosphatidylglycerol synthase (n-C16:1) | Glycerol-3-phosphate + CDP-1,2-dihexadec-9-enoylglycerol <-> CMP + Phosphatidylglycerophosphate dihexadec-9-enoyl | cytosol | 2.7.8.5 | F506_RS09425 | -
rxn09105_c0: phosphatidylglycerol phosphate phosphatase (n-C16:1) | H2O + Phosphatidylglycerophosphate dihexadec-9-enoyl -> Phosphate + H+ + Phosphatidylglycerol dihexadec-9-enoyl | cytosol | 3.1.3.27 | F506_RS18200 | -
rxn08800_c0: Lysophospholipase L1 (2-acylglycerophosphotidate, n-C16:1) (periplasm) | H2O + 1-hexadec-9-enoyl-sn-glycerol 3-phosphate <-> 2 H+ + Glycerol-3-phosphate + hexadecenoate | cytosol | 3.1.1.5 | F506_RS18075 and F506_RS12790 | -
rxn08549_c0: glycerol-3-phosphate acyltransferase (C16:0) | 2 H+ + Glycerol-3-phosphate + Palmitoyl-ACP -> ACP + 1-hexadecanoyl-sn-glycerol 3-phosphate | cytosol | 2.3.1.15 | F506_RS07040 and F506_RS09315 | -
rxn08086_c0: 1-hexadecanoyl-sn-glycerol 3-phosphate O-acyltransferase (n-C16:0) | H+ + Palmitoyl-ACP + 1-hexadecanoyl-sn-glycerol 3-phosphate -> ACP + 1,2-dihexadecanoyl-sn-glycerol 3-phosphate | cytosol | 2.3.1.51 | F506_RS01180 and F506_RS06850 | -
rxn08309_c0: CDP-diacylglycerol synthetase (n-C16:0) | CTP + 1,2-dihexadecanoyl-sn-glycerol 3-phosphate <-> PPi + H+ + CDP-1,2-dihexadecanoylglycerol | cytosol | 2.7.7.41 | F506_RS11685 | -
rxn08202_c0: CDP-Diacylglycerol pyrophostatase (n-C16:0) | H2O + CDP-1,2-dihexadecanoylglycerol -> CMP + H+ + 1,2-dihexadecanoyl-sn-glycerol 3-phosphate | cytosol | 3.6.1.26 | F506_RS20495 | -
rxn09208_c0: Phosphatidylserine syntase (n-C16:0) | L-Serine + CDP-1,2-dihexadecanoylglycerol -> CMP + 2 H+ + phosphatidylserine dihexadecanoyl | cytosol | 2.7.8.8 | F506_RS13930 | -
rxn09200_c0: Phosphatidylserine decarboxylase (n-C16:0) | 2 H+ + phosphatidylserine dihexadecanoyl <-> CO2 + phosphatidylethanolamine dihexadecanoyl | cytosol | 4.1.1.65 | F506_RS13935 | -
rxn08814_c0: Lysophospholipase L1 (2-acylglycerophosphoglycerol, n-C16:1) (periplasm) | H2O + 1-Acyl-sn-glycero-3-phosphoglycerol hexadec-9-enoyl <-> H+ + Glycerophosphoglycerol + hexadecenoate | cytosol | 3.1.1.5 | F506_RS18075 and F506_RS12790 | -
rxn08669_c0: Glycerophosphodiester phosphodiesterase (Glycerophosphoglycerol) | H2O + Glycerophosphoglycerol -> H+ + Glycerol-3-phosphate + Glycerol | cytosol | 3.1.4.46 | F506_RS08430 and F506_RS09935 and F506_RS13570 and F506_RS05675 | -
rxn08845_c0: Lysophospholipase L2 (2-acylglycerophosphoglycerol, n-C12:0) | H2O + 2-Acyl-sn-glycero-3-phosphoglycerol dodecanoyl <-> H+ + ddca + Glycerophosphoglycerol | cytosol | 3.1.1.5 | F506_RS18075 and F506_RS12790 | -
rxn08803_c0: Lysophospholipase L1 (2-acylglycerophosphoethanolamine, n-C12:0) (periplasm) | H2O + 1-Acyl-sn-glycero-3-phosphoethanolamine dodecanoyl <-> H+ + Glycerophosphoethanolamine + ddca | cytosol | 3.1.1.5 | F506_RS18075 and F506_RS12790 | -
rxn08844_c0: Lysophospholipase L2 (2-acylglycerophosphoethanolamine, n-C18:1) | H2O + 2-Acyl-sn-glycero-3-phosphoethanolamine octadec-11-enoyl <-> H+ + Glycerophosphoethanolamine + octadecenoate | cytosol | 3.1.1.5 | F506_RS18075 and F506_RS12790 | -
rxn08839_c0: Lysophospholipase L2 (2-acylglycerophosphoethanolamine, n-C14:0) | H2O + 2-Acyl-sn-glycero-3-phosphoethanolamine tetradecanoyl <-> H+ + Glycerophosphoethanolamine + Myristic acid | cytosol | 3.1.1.5 | F506_RS18075 and F506_RS12790 | -
rxn08843_c0: Lysophospholipase L2 (2-acylglycerophosphoethanolamine, n-C18:0) | H2O + 2-Acyl-sn-glycero-3-phosphoethanolamine (n-C18:0) <-> H+ + Glycerophosphoethanolamine + ocdca | cytosol | 3.1.1.5 | F506_RS18075 and F506_RS12790 | -
rxn08804_c0: Lysophospholipase L1 (2-acylglycerophosphoethanolamine, n-C14:0) (periplasm) | H2O + 1-Acyl-sn-glycero-3-phosphoethanolamine tetradecanoyl <-> H+ + Glycerophosphoethanolamine + Myristic acid | cytosol | 3.1.1.5 | F506_RS18075 and F506_RS12790 | -
rxn01073_c0: sn-Glycero-3-phosphoethanolamine glycerophosphohydrolase | H2O + Glycerophosphoethanolamine -> H+ + Glycerol-3-phosphate + Aminoethanol | cytosol | 3.1.4.2, 3.1.4.46 | F506_RS08430 and F506_RS09935 and F506_RS13570 and F506_RS05675 | -
rxn00539_c0: ethanolamine ammonia-lyase (acetaldehyde-forming) | Aminoethanol -> NH3 + Acetaldehyde | cytosol | 4.3.1.7 | F506_RS13095 or F506_RS13090 | -
rxn08806_c0: Lysophospholipase L1 (2-acylglycerophosphoethanolamine, n-C16:0) (periplasm) | H2O + 1-Acyl-sn-glycero-3-phosphoethanolamine hexadecanoyl <-> H+ + Palmitate + Glycerophosphoethanolamine | cytosol | 3.1.1.5 | F506_RS18075 and F506_RS12790 | -
rxn08813_c0: Lysophospholipase L1 (2-acylglycerophosphoglycerol, n-C16:0) (periplasm) | H2O + 1-Acyl-sn-glycero-3-phosphoglycerol hexadecanoyl <-> H+ + Palmitate + Glycerophosphoglycerol | cytosol | 3.1.1.5 | F506_RS18075 and F506_RS12790 | -
rxn08848_c0: Lysophospholipase L2 (2-acylglycerophosphoglycerol, n-C16:0) | H2O + 2-Acyl-sn-glycero-3-phosphoglycerol hexadecanoyl <-> H+ + Palmitate + Glycerophosphoglycerol | cytosol | 3.1.1.5 | F506_RS18075 and F506_RS12790 | -
rxn08815_c0: Lysophospholipase L1 (2-acylglycerophosphoglycerol, n-C18:0) (periplasm) | H2O + 1-Acyl-sn-glycero-3-phosphoglycerol octadecanoyl <-> H+ + ocdca + Glycerophosphoglycerol | cytosol | 3.1.1.5 | F506_RS18075 and F506_RS12790 | -
rxn08850_c0: Lysophospholipase L2 (2-acylglycerophosphoglycerol, n-C18:0) | H2O + 2-Acyl-sn-glycero-3-phosphoglycerol octadecanoyl <-> H+ + ocdca + Glycerophosphoglycerol | cytosol | 3.1.1.5 | F506_RS18075 and F506_RS12790 | -
rxn08812_c0: Lysophospholipase L1 (2-acylglycerophosphoglycerol, n-C14:1) (periplasm) | H2O + 1-Acyl-sn-glycero-3-phosphoglycerol tetradec-7-enoyl <-> H+ + Glycerophosphoglycerol + tetradecenoate | cytosol | 3.1.1.5 | F506_RS18075 and F506_RS12790 | -
rxn08846_c0: Lysophospholipase L2 (2-acylglycerophosphoglycerol, n-C14:0) | H2O + 2-Acyl-sn-glycero-3-phosphoglycerol tetradecanoyl <-> H+ + Glycerophosphoglycerol + Myristic acid | cytosol | 3.1.1.5 | F506_RS18075 and F506_RS12790 | -
rxn08851_c0: Lysophospholipase L2 (2-acylglycerophosphoglycerol, n-C18:1) | H2O + 2-Acyl-sn-glycero-3-phosphoglycerol octadec-11-enoyl <-> H+ + Glycerophosphoglycerol + octadecenoate | cytosol | 3.1.1.5 | F506_RS18075 and F506_RS12790 | -
rxn08810_c0: Lysophospholipase L1 (2-acylglycerophosphoglycerol, n-C12:0) (periplasm) | H2O + 1-Acyl-sn-glycero-3-phosphoglycerol dodecanoyl <-> H+ + ddca + Glycerophosphoglycerol | cytosol | 3.1.1.5 | F506_RS18075 and F506_RS12790 | -
rxn08811_c0: Lysophospholipase L1 (2-acylglycerophosphoglycerol, n-C14:0) (periplasm) | H2O + 1-Acyl-sn-glycero-3-phosphoglycerol tetradecanoyl <-> H+ + Glycerophosphoglycerol + Myristic acid | cytosol | 3.1.1.5 | F506_RS18075 and F506_RS12790 | -
rxn08816_c0: Lysophospholipase L1 (2-acylglycerophosphoglycerol, n-C18:1) (periplasm) | H2O + 1-Acyl-sn-glycero-3-phosphoglycerol octadec-11-enoyl <-> H+ + Glycerophosphoglycerol + octadecenoate | cytosol | 3.1.1.5 | F506_RS18075 and F506_RS12790 | -
rxn08849_c0: Lysophospholipase L2 (2-acylglycerophosphoglycerol, n-C16:1) | H2O + 2-Acyl-sn-glycero-3-phosphoglycerol hexadec-9-enoyl <-> H+ + Glycerophosphoglycerol + hexadecenoate | cytosol | 3.1.1.5 | F506_RS18075 and F506_RS12790 | -
rxn08842_c0: Lysophospholipase L2 (2-acylglycerophosphoethanolamine, n-C16:1) | H2O + 2-Acyl-sn-glycero-3-phosphoethanolamine hexadec-9-enoyl <-> H+ + Glycerophosphoethanolamine + hexadecenoate | cytosol | 3.1.1.5 | F506_RS18075 and F506_RS12790 | -
rxn08805_c0: Lysophospholipase L1 (2-acylglycerophosphoethanolamine, n-C14:1) (periplasm) | H2O + 1-Acyl-sn-glycero-3-phosphoethanolamine tetradec-7-enoyl <-> H+ + Glycerophosphoethanolamine + tetradecenoate | cytosol | 3.1.1.5 | F506_RS18075 and F506_RS12790 | -
rxn08085_c0: 1-tetradec-7-enoyl-sn-glycerol 3-phosphate O-acyltransferase (n-C14:1) | H+ + Tetradecenoyl-ACP + 1-tetradec-7-enoyl-sn-glycerol 3-phosphate -> ACP + 1,2-ditetradec-7-enoyl-sn-glycerol 3-phosphate | cytosol | 2.3.1.51 | F506_RS01180 and F506_RS06850 | -
rxn08308_c0: CDP-diacylglycerol synthetase (n-C14:1) | CTP + 1,2-ditetradec-7-enoyl-sn-glycerol 3-phosphate <-> PPi + H+ + CDP-1,2-ditetradec-7-enoylglycerol | cytosol | 2.7.7.41 | F506_RS11685 | -
rxn08201_c0: CDP-Diacylglycerol pyrophostatase (n-C14:1) | H2O + CDP-1,2-ditetradec-7-enoylglycerol -> CMP + H+ + 1,2-ditetradec-7-enoyl-sn-glycerol 3-phosphate | cytosol | 3.6.1.26 | F506_RS20495 | -
rxn09207_c0: Phosphatidylserine syntase (n-C14:1) | L-Serine + CDP-1,2-ditetradec-7-enoylglycerol -> CMP + 2 H+ + phosphatidylserine ditetradec-7-enoyl | cytosol | 2.7.8.8 | F506_RS13930 | -
rxn09199_c0: Phosphatidylserine decarboxylase (n-C14:1) | 2 H+ + phosphatidylserine ditetradec-7-enoyl <-> CO2 + phosphatidylethanolamine ditetradec-7-enoyl | cytosol | 4.1.1.65 | F506_RS13935 | -
rxn08088_c0: 1-octadecanoyl-sn-glycerol 3-phosphate O-acyltransferase (n-C18:0) | 2 H+ + Octadecanoyl-ACP + 1-octadecanoyl-sn-glycerol 3-phosphate -> ACP + 1,2-dioctadecanoyl-sn-glycerol 3-phosphate | cytosol | 2.3.1.51 | F506_RS01180 and F506_RS06850 | -
rxn08311_c0: CDP-diacylglycerol synthetase (n-C18:0) | CTP + 1,2-dioctadecanoyl-sn-glycerol 3-phosphate <-> PPi + H+ + CDP-1,2-dioctadecanoylglycerol | cytosol | 2.7.7.41 | F506_RS11685 | -
rxn09210_c0: Phosphatidylserine syntase (n-C18:0) | L-Serine + CDP-1,2-dioctadecanoylglycerol -> CMP + 2 H+ + phosphatidylserine dioctadecanoyl | cytosol | 2.7.8.8 | F506_RS13930 | -
rxn09202_c0: Phosphatidylserine decarboxylase (n-C18:0) | 2 H+ + phosphatidylserine dioctadecanoyl <-> CO2 + phosphatidylethanolamine dioctadecanoyl | cytosol | 4.1.1.65 | F506_RS13935 | -
rxn08204_c0: CDP-Diacylglycerol pyrophostatase (n-C18:0) | H2O + CDP-1,2-dioctadecanoylglycerol -> CMP + H+ + 1,2-dioctadecanoyl-sn-glycerol 3-phosphate | cytosol | 3.6.1.26 | F506_RS20495 | -
rxn00758_c0: sn-Glycero-3-phosphocholine glycerophosphohydrolase | H2O + Glycerophosphocholine -> H+ + Glycerol-3-phosphate + Choline | cytosol | 3.1.4.2, 3.1.4.46 | F506_RS08430 and F506_RS09935 and F506_RS13570 and F506_RS05675 | -
rxn08847_c0: Lysophospholipase L2 (2-acylglycerophosphoglycerol, n-C14:1) | H2O + 2-Acyl-sn-glycero-3-phosphoglycerol tetradec-7-enoyl -> H+ + Glycerophosphoglycerol + tetradecenoate | cytosol | 3.1.1.5 | F506_RS18075 and F506_RS12790 | -
rxn08840_c0: Lysophospholipase L2 (2-acylglycerophosphoethanolamine, n-C14:1) | H2O + 2-Acyl-sn-glycero-3-phosphoethanolamine tetradec-7-enoyl -> H+ + Glycerophosphoethanolamine + tetradecenoate | cytosol | 3.1.1.5 | F506_RS18075 and F506_RS12790 | -
rxn08808_c0: Lysophospholipase L1 (2-acylglycerophosphoethanolamine, n-C18:0) (periplasm) | H2O + H+ + L-2-Lysophosphatidylethanolamine -> Glycerophosphoethanolamine + ocdca | cytosol | 3.1.1.5 | F506_RS18075 and F506_RS12790 | -
rxn08819_c0: Lysophospholipase L2 (2-acylglycerophosphotidate, n-C14:1) | H2O + 2-tetradec-7-enoyl-sn-glycerol 3-phosphate -> 2 H+ + Glycerol-3-phosphate + tetradecenoate | cytosol | 3.1.1.5 | F506_RS18075 and F506_RS12790 | -

Genes: F506_RS18075, F506_RS12790, F506_RS01180, F506_RS06850, F506_RS13095, F506_RS13090, F506_RS11685, F506_RS13930, F506_RS08430, F506_RS09935, F506_RS13570, F506_RS05675, F506_RS20495, F506_RS13935, F506_RS18200, F506_RS21420, F506_RS07040, F506_RS09315, F506_RS09425, F506_RS16765, F506_RS14990